One subsystem of FSW8-bin-2_model_KBase_model (celawson87/reverseEcology), a genome-scale metabolic model of an organism or community that the file does not name: 5 reactions and 5 genes.
The model file names no subsystems; reactions are grouped by the subsystem or pathway that their identifiers have in BiGG, VMH, KEGG or MetaCyc, so a group may be only a fragment of its pathway.

- ATP + D-Tagatose 6-phosphate <=> ADP + H+ + D-Tagatose 1,6-biphosphate in the cytosol_0. ATP:D-tagatose-6-phosphate 1-phosphotransferase (EC 2.7.1.11, 2.7.1.144, 2.7.1.56), encoded by FSW8-bin-2.genome.CDS.1633.
- UDP-glucose <=> UDP-galactose in the cytosol_0. UDPglucose 4-epimerase (EC 5.1.3.2), encoded by FSW8-bin-2.genome.CDS.1488.
- UTP + D-Galactose 1-phosphate <=> PPi + UDP-galactose in the cytosol_0. UTP alpha D galactose 1 phosphate uridylyltransferase (EC 2.7.7.10), encoded by FSW8-bin-2.genome.CDS.2147.
- H2O + Melitose => D-Fructose + Melibiose in the cytosol_0. Raffinose fructohydrolase (EC 3.2.1.26), encoded by FSW8-bin-2.genome.CDS.1393.
- 2-Dehydro-3-deoxy-D-galactonate 6-phosphate <=> Pyruvate + Glyceraldehyde3-phosphate in the cytosol_0. 2 dehydro 3 deoxy D galactonate 6 phosphate D glyceraldehyde 3 phosphate lyase pyruvate forming (EC 4.1.2.21, 4.1.2.55), encoded by FSW8-bin-2.genome.CDS.1739.

Genes: FSW8-bin-2.genome.CDS.1633, FSW8-bin-2.genome.CDS.1488, FSW8-bin-2.genome.CDS.2147, FSW8-bin-2.genome.CDS.1393, FSW8-bin-2.genome.CDS.1739

Subsystem: Galactose metabolism